Nucleotide salvage pathway in Salmonella enterica subsp enterica serovar Bareilly str 06 0784
Subsystem of AGORA2 Salmonella enterica subsp enterica serovar Bareilly str 06 0784, a genome-scale metabolic model of Salmonella enterica subsp enterica serovar Bareilly str 06 0784, version 2.01. It holds 4 reactions and 6 genes.

1. Adenine Phosphoribosyltransferase, EC 2.4.2.7, 2.4.2.8
   Adenine + 5-Phospho-alpha-D-ribose 1-diphosphate → AMP + Diphosphate  (cytosol)
   Genes: B386_RS0101775 or WP_000127350.1
   Rhea 16612; KEGG R00190; MetaNetX MNXR95482

2. Guanine Phosphoribosyltransferase, EC 2.4.2.22, 2.4.2.7, 2.4.2.8
   Guanine + 5-Phospho-alpha-D-ribose 1-diphosphate → GMP + Diphosphate  (cytosol)
   Genes: B386_RS0105820 or B386_RS0102670
   Rhea 25427; KEGG R01229; MetaNetX MNXR100409

3. Hypoxanthine Phosphoribosyltransferase (Hypoxanthine), EC 2.4.2.8
   Hypoxanthine + 5-Phospho-alpha-D-ribose 1-diphosphate → IMP + Diphosphate  (cytosol)
   Genes: B386_RS0105820
   Rhea 17976; KEGG R01132; MetaNetX MNXR100752

4. uracil phosphoribosyltransferase, EC 2.4.2.9
   5-Phospho-alpha-D-ribose 1-diphosphate + uracil → Diphosphate + UMP  (cytosol)
   Genes: unknown gene and (B386_RS0113485 or WP_000706208.1)
   KEGG R00966; MetaNetX MNXR105142

Genes: B386_RS0101775, WP_000127350.1, B386_RS0105820, B386_RS0102670, B386_RS0113485, WP_000706208.1